One subsystem of Automatically generated model for Zebrafish-Full-het - Zebrafish-Full-het (SimonLammmm/ad-pd-retinoid), a genome-scale metabolic model of an organism or community that the file does not name: 24 reactions.
The model file names no subsystems; reactions are grouped by the subsystem or pathway that their identifiers have in BiGG, VMH, KEGG or MetaCyc, so a group may be only a fragment of its pathway.

- H2O + UDP -> Phosphate + H+ + UMP in the extracellular space. UDP phosphohydrolase [plasma membrane] (EC 3.6.1.6, 3.6.1.5), no gene assigned. KEGG R00155.
- H2O + UMP -> Phosphate + Uridine in the extracellular space. Uridine 5'-monophosphate phosphohydrolase [plasma membrane] (EC 3.1.3.5), no gene assigned. KEGG R00963.
- ATP + UDP <-> ADP + UTP in the mitochondrial matrix. ATP:UDP phosphotransferase [mitochondria] (EC 2.7.4.6), no gene assigned. KEGG R00156.
- H2O + UTP -> Phosphate + UDP in the extracellular space. UTP phosphohydrolase [plasma membrane] (EC 3.6.1.5), no gene assigned. KEGG R00159.
- H2O + AMP -> Ammonia + IMP in the cytoplasm. AMP aminohydrolase [cytosol] (EC 3.5.4.6), no gene assigned. KEGG R00181.
- H2O + AMP -> Phosphate + Adenosine in the extracellular space. Adenosine 5'-monophosphate phosphohydrolase [plasma membrane] (EC 3.1.3.5), no gene assigned. KEGG R00183.
- H2O + GDP -> Phosphate + GMP in the extracellular space. GDP phosphohydrolase [plasma membrane] (EC 3.6.1.6, 3.6.1.5), no gene assigned. KEGG R00328.
- H2O + GMP -> Phosphate + Guanosine in the extracellular space. Guanosine 5'-monophosphate phosphohydrolase [plasma membrane] (EC 3.1.3.5), no gene assigned. KEGG R01227.
- ATP + GDP <-> ADP + GTP in the mitochondrial matrix. ATP:GDP phosphotransferase [mitochondria] (EC 2.7.4.6), no gene assigned. KEGG R00330.
- H2O + GTP -> Phosphate + GDP in the extracellular space. GTP phosphohydrolase [plasma membrane] (EC 3.6.1.5), no gene assigned. KEGG R00335.
- H2O + 3'-Phosphoadenylyl sulfate -> Phosphate + Adenosine 5'-phosphosulfate in the cytoplasm. 3'-Phospho-5'-adenylyl sulfate 3'-phosphohydrolase [cytosol] (EC 3.1.3.7), no gene assigned. KEGG R00508.
- H2O + CMP -> Phosphate + Cytidine in the extracellular space. Cytidine-5'-monophosphate phosphohydrolase [plasma membrane] (EC 3.1.3.5), no gene assigned. KEGG R00511.
- ATP + CMP <-> ADP + CDP in the mitochondrial matrix. ATP:CMP phosphotransferase [mitochondria] (EC 2.7.4.14), no gene assigned. KEGG R00512.
- ATP + CDP <-> ADP + CTP in the mitochondrial matrix. ATP:CDP phosphotransferase [mitochondria] (EC 2.7.4.6), no gene assigned. KEGG R00570.
- ATP + IDP <-> ADP + ITP in the mitochondrial matrix. ATP:IDP phosphotransferase [mitochondria] (EC 2.7.4.6), no gene assigned. KEGG R00722.
- ATP + DADP <-> ADP + DATP in the mitochondrial matrix. ATP:dADP phosphotransferase [mitochondria] (EC 2.7.4.6), no gene assigned. KEGG R01137.
- ATP + DGDP <-> ADP + DGTP in the mitochondrial matrix. ATP:dGDP phosphotransferase [mitochondria] (EC 2.7.4.6), no gene assigned. KEGG R01857.
- ATP + Deoxyguanosine -> ADP + DGMP in the mitochondrial matrix. ATP:deoxyguanosine 5'-phosphotransferase [mitochondria] (EC 2.7.1.113), no gene assigned. KEGG R01967.
- ATP + DTDP <-> ADP + DTTP in the mitochondrial matrix. ATP:dTDP phosphotransferase [mitochondria] (EC 2.7.4.6), no gene assigned. KEGG R02093.
- ATP + DCDP <-> ADP + DCTP in the mitochondrial matrix. ATP:dCDP phosphotransferase [mitochondria] (EC 2.7.4.6), no gene assigned. KEGG R02326.
- ATP + DUDP <-> ADP + DUTP in the mitochondrial matrix. ATP:dUDP phosphotransferase [mitochondria] (EC 2.7.4.6), no gene assigned. KEGG R02331.
- ATP + DIDP <-> ADP + DITP in the cytoplasm. ATP:dIDP phosphotransferase [cytosol] (EC 2.7.4.6), no gene assigned. KEGG R03530.
- ATP + DIDP <-> ADP + DITP in the mitochondrial matrix. ATP:dIDP phosphotransferase [mitochondria] (EC 2.7.4.6), no gene assigned. KEGG R03530.
- ATP + Cytidine -> ADP + CMP in the mitochondrial matrix. ATP:cytidine 5'-phosphotransferase [cytosol] (EC 2.7.1.48), no gene assigned. KEGG R00513.

Subsystem: Nucleotides